Reactions with no subsystem in an organism or community that the file does not name
Subsystem of Gonzalez2010_N_pharaonis_metabolism (ankueken/network_reduction_by_balanced_complexes), a genome-scale metabolic model of an organism or community that the file does not name. It holds 71 reactions.

- Citrate -> Oxaloacetate + Acetate in the intracellular. Citrate oxaloacetate-lyase ((pro-3S)-CH2COO- -->acetate), no gene assigned.
- NADP+ + D-Glucose -> NADPH + D-Glucono-1,5-lactone + H+ in the intracellular. 1.1.1.119, no gene assigned.
- 21.16 ATP + 12.21 GTP + 12.21 CTP + 21.16 UTP -> 66.74 Pyrophosphate + BM: RNA (OD ml) in the intracellular. Growth: RNA, no gene assigned.
- BM: Amino acids (OD ml) + BM: S-layer glyco (OD ml) + BM: Lipids (OD ml) + BM: Cofactors (OD ml) + BM: RNA (OD ml) + BM: DNA (OD ml) + BM: Salts (OD ml) + BM: Energy (OD ml) -> Biomass (OD ml) in the intracellular. Growth: (Assemble), no gene assigned.
- 2813.36 Cl- + 2813.36 Sodium -> BM: Salts (OD ml) in the intracellular. Growth: Salts, no gene assigned.
- H2O + ATP -> ADP + Orthophosphate + BM: Energy (OD ml) in the intracellular. Growth: Energy, no gene assigned.
- H2O + Adenosine 3',5'-bisphosphate -> Orthophosphate + AMP in the intracellular. Adenosine 3',5'-bisphosphate 3'(2')-phosphohydrolase, no gene assigned.
- 2,3-Bis-O-(geranylgeranyl)glycerol 1-phosphate + H2O + 8 NADPH + 8 H+ -> 8 NADP+ + Orthophosphate + 2,3-Di-O-phytanyl-sn-glycerol in the intracellular. Archaeol Synthesis, no gene assigned.
- 23.58 2,3-Di-O-phytanyl-sn-glycerol -> BM: Lipids (OD ml) in the intracellular. Growth: Lipids, no gene assigned.
- 2-Oxobutanoate + 2-(alpha-Hydroxyethyl)thiamine diphosphate -> (S)-2-Aceto-2-hydroxybutanoate + Thiamin diphosphate in the intracellular. (S)-2-Aceto-2-hydroxybutanoate pyruvate-lyase (carboxylating), no gene assigned.
- Tetrahydropteroyltri-L-glutamate + Glycine -> CO2 + NH3 + 5-Methyltetrahydropteroyltri-L-glutamate in the intracellular. Met Bio Gap, no gene assigned.
- H2O + UDP-D-galactose -> D-Galactose + UDP + H+ in the intracellular. Gal Synth Gap, no gene assigned.
- 9.61 D-Galactose + 4.44 N-Acetyl-D-glucosamine 6-phosphate + 20.7 Sulfate + 9.61 D-Glucose -> 4.44 Orthophosphate + BM: S-layer glyco (OD ml) in the intracellular. Growth: S-layer glyco, no gene assigned.
- Orthophosphate + AMP -> D-Ribose 1,5-bisphosphate + Adenine in the intracellular. AMP phosphorylase (rib-pp forming), no gene assigned.
- NAD+ + D-Ribose 1,5-bisphosphate + H+ -> NADH + D-Ribulose 1,5-bisphosphate in the intracellular. MJ0601 Ma2851 Reaction, no gene assigned.
- ATP + (R)-5-Phosphomevalonate -> CO2 + ADP + Orthophosphate + Isopentenyl phosphate in the intracellular. Phosphomevalonate decarboxylase, no gene assigned.
- ATP + Isopentenyl phosphate -> Isopentenyl diphosphate + ADP in the intracellular. Isopentyl phosphate kinase, no gene assigned.
- Isopentenyl diphosphate + all-trans-Hexaprenyl diphosphate -> Pyrophosphate + all-trans-Heptaprenyl diphosphate + H+ in the intracellular. 2.5.1.30, no gene assigned.
- Isopentenyl diphosphate + all-trans-Heptaprenyl diphosphate -> Pyrophosphate + all-trans-Octaprenyl diphosphate + H+ in the intracellular. 2.5.1.11, no gene assigned.
- Isopentenyl diphosphate + all-trans-Pentaprenyl diphosphate -> Pyrophosphate + all-trans-Hexaprenyl diphosphate + H+ in the intracellular. 2.5.1.33, no gene assigned.
- Isopentenyl diphosphate + Geranylgeranyl diphosphate -> Pyrophosphate + all-trans-Pentaprenyl diphosphate + H+ in the intracellular. 2.5.1.-, no gene assigned.
- NAD+ + D-Fructose 1,6-bisphosphate -> NADH + 4-Ketofructose-1,6-bisphosphate in the intracellular. Fructose-1-6-bisP DH, no gene assigned.
- NADH + 4-Ketofructose-1,6-bisphosphate -> NAD+ + Orthophosphate + 6-Deoxy-5-ketofructose 1-phosphate in the intracellular. Shikimate synth. reaction, no gene assigned.
- NADH + 6-Deoxy-5-ketofructose 1-phosphate + H+ -> NAD+ + 6-Deoxy-5-ketomannitol-1-phosphate in the intracellular. Alt. Shikimate synth. reaction, no gene assigned.
- L-Aspartate 4-semialdehyde + 6-Deoxy-5-ketomannitol-1-phosphate + H+ -> D-Glyceraldehyde 3-phosphate + Compound I in the intracellular. MJ0400 homolog reaction, no gene assigned.
- NAD+ + Compound I -> NADH + 2-Amino-3,7-dideoxy-D-threo-hept-6-ulosonic acid in the intracellular. MJ1249 homolog reaction, no gene assigned.
- H2O + NAD+ + 2-Amino-3,7-dideoxy-D-threo-hept-6-ulosonic acid -> NH3 + NADH + 3-Dehydroquinate + H+ in the intracellular. MJ1249 homolog reaction, no gene assigned.
- NAD+ + 6-Deoxy-5-ketomannitol-1-phosphate -> NADH + 6-Deoxy-5-ketofructose 1-phosphate + H+ in the intracellular. Alt. Shikimate synth. reaction, no gene assigned.
- 3-Phospho-D-glyceroyl phosphate + H2O -> Orthophosphate + 3-Phospho-D-glycerate + H+ in the intracellular. 3-Phospho-D-glyceroyl phosphate phosphohydrolase, no gene assigned.
- H2O + ATP + 9 H+ -> ADP + Orthophosphate + 10 H+ (pmf associated) in the intracellular. Oxid Phos: Complex V, no gene assigned.
- ADP + Orthophosphate + 10 H+ (pmf associated) -> H2O + ATP + 9 H+ in the intracellular. Oxid Phos: Complex V, no gene assigned.
- Sodium + 2 H+ (pmf associated) -> Sodium (pmf associated) + 2 H+ in the intracellular. Antiport: (Na+:H+), no gene assigned.
- S-Adenosyl-L-methionine + H2O + Cobalt-precorrin 5 -> Cobalt-precorrin 6 + S-Adenosyl-L-homocysteine + Acetaldehyde + 2 H+ in the intracellular. 2.1.1.-, no gene assigned.
- Cobalt-precorrin 6 + S-Adenosyl-L-homocysteine + Acetaldehyde + 2 H+ -> S-Adenosyl-L-methionine + H2O + Cobalt-precorrin 5 in the intracellular. 2.1.1.-, no gene assigned.
- 2 S-Adenosyl-L-methionine + Cobalt-dihydro-precorrin 6 -> CO2 + Cobalt-precorrin 8 + 2 S-Adenosyl-L-homocysteine + H+ in the intracellular. 2.1.1.132, no gene assigned.
- CO2 + Cobalt-precorrin 8 + 2 S-Adenosyl-L-homocysteine + H+ -> 2 S-Adenosyl-L-methionine + Cobalt-dihydro-precorrin 6 in the intracellular. 2.1.1.132, no gene assigned.
- (R)-Lactaldehyde + NAD+ + Glutathione -> (R)-S-Lactoylglutathione + NADH + H+ in the intracellular. (R)-Lactaldehyde:NAD+ oxidoreductase (glutathione-formylating), no gene assigned.
- (R)-S-Lactoylglutathione + NADH + H+ -> (R)-Lactaldehyde + NAD+ + Glutathione in the intracellular. (R)-Lactaldehyde:NAD+ oxidoreductase (glutathione-formylating), no gene assigned.
- Cystathionine + Succinate + H+ -> O-Succinyl-L-homoserine + L-Cysteine in the intracellular. 2.5.1.48, no gene assigned.
- 46.48 L-Histidine + 210.08 L-Leucine + 121.33 L-Isoleucine + 325.68 L-Aspartate + 97.7 L-Lysine + 213.87 L-Valine + 185.04 L-Threonine + 248.21 L-Alanine + 368.67 L-Glutamate + 249.99 Glycine + 159.82 L-Proline + 74.12 L-Tyrosine + 81.42 L-Asparagine + 24.82 L-Cysteine + 110.12 L-Glutamine + 168.82 L-Arginine + 148.08 L-Serine + 55.06 L-Methionine + 33.73 L-Tryptophan + 107.76 L-Phenylalanine -> BM: Amino acids (OD ml) in the intracellular. Growth: Protein, no gene assigned.
- D-4'-Phosphopantothenate + L-Cysteine + CTP -> CDP + Orthophosphate + (R)-4'-Phosphopantothenoyl-L-cysteine + H+ in the intracellular. (R)-4'-Phosphopantothenate:L-cysteine ligase, no gene assigned.
- O-Succinyl-L-homoserine + L-Cysteine -> Cystathionine + Succinate + H+ in the intracellular. 2.5.1.48, no gene assigned.
- FAD + Succinate -> Fumarate + FADH2 in the intracellular. Succinate:(acceptor) oxidoreductase, no gene assigned.
- Fumarate + FADH2 -> FAD + Succinate in the intracellular. Succinate:(acceptor) oxidoreductase, no gene assigned.
- 2-Oxoglutarate + Isochorismate + H+ -> CO2 + 2-Succinyl-6-hydroxy-2,4-cyclohexadiene-1-carboxylate + Pyruvate in the intracellular. isochorismate:2-oxoglutarate:cyclodienyltransferase(decarboxylating,, no gene assigned.
- 2-(alpha-Hydroxyethyl)thiamine diphosphate + Pyruvate -> (S)-2-Acetolactate + Thiamin diphosphate in the intracellular. (S)-2-Acetolactate pyruvate-lyase (carboxylating), no gene assigned.
- alpha-D-Galactose 1-phosphate + dTTP -> Pyrophosphate + dTDPgalactose in the intracellular. 2.7.7.32, no gene assigned.
- Pyrophosphate + dTDPgalactose -> alpha-D-Galactose 1-phosphate + dTTP in the intracellular. 2.7.7.32, no gene assigned.
- 3.73 dATP + 3.73 dTTP + 2.16 dCTP + 2.16 dGTP -> 11.78 Pyrophosphate + BM: DNA (OD ml) in the intracellular. Growth: DNA, no gene assigned.
- dTDPgalactose -> dTDPglucose in the intracellular. 5.1.3.2, no gene assigned.
- dTDPglucose -> dTDPgalactose in the intracellular. 5.1.3.2, no gene assigned.
- NAD+ + Dihydrolipoamide -> Lipoamide + NADH + H+ in the intracellular. 1.8.1.4, no gene assigned.
- Lipoamide + NADH + H+ -> NAD+ + Dihydrolipoamide in the intracellular. 1.8.1.4, no gene assigned.
- 0.06 Tetrahydrofolate + 0.06 10-Formyltetrahydrofolate + 0.04 CoA + 0.04 FAD + 0.04 NAD+ + 0.04 NADP+ + 0.1 Retinal + 0.02 Cobamide coenzyme + 0.03 Siroheme + 0.06 5,10-Methylenetetrahydrofolate + 0.02 Menaquinone -> BM: Cofactors (OD ml) in the intracellular. Growth: Cofactors, no gene assigned.
- NADH + 5 H+ + Menaquinone -> NAD+ + Menaquinol + 4 H+ (pmf associated) in the intracellular. Oxid Phos: C I (NADH), no gene assigned.
- Menaquinol + 2 Halocyanin (oxidized) + 2 H+ -> 2 H+ (pmf associated) + 2 Halocyanin (reduced) + Menaquinone in the intracellular. Oxid Phos: Complex III, no gene assigned.
- Reduced ferredoxin + 3 H+ + Menaquinone -> Oxidized ferredoxin + Menaquinol + 2 H+ (pmf associated) in the intracellular. Oxid Phos: C I (Ferredoxin), no gene assigned.
- FADH2 + Menaquinone -> FAD + Menaquinol in the intracellular. 1.3.99.1, no gene assigned.
- Oxygen + 4 Halocyanin (reduced) + 4 H+ -> 2 H2O + 4 H+ (pmf associated) + 4 Halocyanin (oxidized) in the intracellular. Oxid Phos: Complex IV, no gene assigned.
- Dimethylbenzimidazole -> Riboflavin in the intracellular. Nicotinate-nucleotide:dimethylbenzimidazole, no gene assigned.
- Riboflavin -> Dimethylbenzimidazole in the intracellular. Nicotinate-nucleotide:dimethylbenzimidazole, no gene assigned.
- (3R)-3-Hydroxyacyl-CoA -> H2O + cis-2,3-Dehydroacyl-CoA in the intracellular. (3R)-3-Hydroxyacyl-CoA hydro-lyase, no gene assigned.
- H2O + cis-2,3-Dehydroacyl-CoA -> (3R)-3-Hydroxyacyl-CoA in the intracellular. (3R)-3-Hydroxyacyl-CoA hydro-lyase, no gene assigned.
- NAD+ + Dihydrolipoylprotein -> NADH + Lipoylprotein + H+ in the intracellular. 1.8.1.4, no gene assigned.
- NADH + Lipoylprotein + H+ -> NAD+ + Dihydrolipoylprotein in the intracellular. 1.8.1.4, no gene assigned.
- H2O + Formylkynurenine -> L-Kynurenine + Formate + 2 H+ in the intracellular. N-Formylkynurenine amidohydrolase, no gene assigned.
- L-Kynurenine + Formate + 2 H+ -> H2O + Formylkynurenine in the intracellular. N-Formylkynurenine amidohydrolase, no gene assigned.
- 2-Succinylbenzoyl-CoA -> 1,4-Dihydroxy-2-naphthoate + CoA in the intracellular. O-Succinylbenzoyl-CoA 1,4-dihydroxy-2-naphthoate-lyase, no gene assigned.
- 1,4-Dihydroxy-2-naphthoate + CoA -> 2-Succinylbenzoyl-CoA in the intracellular. O-Succinylbenzoyl-CoA 1,4-dihydroxy-2-naphthoate-lyase, no gene assigned.
- L-Isoleucine + 2-Oxoglutarate -> 3-Methyl-2-oxopentanoate + L-Glutamate in the intracellular. 2.6.1.42, no gene assigned.
- 3-Methyl-2-oxopentanoate + L-Glutamate -> L-Isoleucine + 2-Oxoglutarate in the intracellular. 2.6.1.42, no gene assigned.